MetaCyc:assimilatory sulfate reduction IV in an organism or community that the file does not name
Subsystem of Model Exported from COBRA Toolbox (emilpaulitz/PCM), a genome-scale metabolic model of an organism or community that the file does not name. It holds 7 reactions and 7 genes.

1. ATP sulfurylase, EC 2.7.7.4
   Adenosine 5-triphosphate + H+, proton + Sulfate + 5.67206 prot_G00673 -> Diphosphate, Pyrophosphate + Adenosine 5-phosphosulfate  (chloroplast)
   Genes: ATN13_3G32150
   Rhea 18133, 18134; KEGG R00529; MetaNetX MNXR188820

2. ATP:adenylylsulfate 3'-phosphotransferase, EC 2.7.1.25
   Adenosine 5-triphosphate + 3 H+, proton + Adenosine 5-phosphosulfate + 0.165483 prot_Q43295 -> Adenosine 5-diphosphate + 3'-Phosphoadenylyl sulfate  (chloroplast)
   Genes: At2g14750
   Rhea 24152, 24153; KEGG R00509; MetaNetX MNXR190488
   Note: Imported from aragem model, gpr from Uniprot

3. ATP:adenylylsulfate 3'-phosphotransferase, EC 2.7.1.25
   Adenosine 5-triphosphate + 3 H+, proton + Adenosine 5-phosphosulfate + 0.17765 prot_O49196 -> Adenosine 5-diphosphate + 3'-Phosphoadenylyl sulfate  (chloroplast)
   Genes: At4g39940
   Rhea 24152, 24153; KEGG R00509; MetaNetX MNXR190488
   Note: Imported from aragem model, gpr from Uniprot

4. ATP:adenylylsulfate 3'-phosphotransferase, EC 2.7.1.25
   Adenosine 5-triphosphate + 3 H+, proton + Adenosine 5-phosphosulfate + 0.18925 prot_Q84JF0 -> Adenosine 5-diphosphate + 3'-Phosphoadenylyl sulfate  (chloroplast)
   Genes: At5g67520
   Rhea 24152, 24153; KEGG R00509; MetaNetX MNXR190488
   Note: Imported from aragem model, gpr from Uniprot

5. ATP sulfurylase, EC 2.7.7.4
   Adenosine 5-triphosphate + H+, proton + Sulfate + 5.7425 prot_G01164 -> Diphosphate, Pyrophosphate + Adenosine 5-phosphosulfate  (chloroplast)
   Genes: ATN13_4G21750
   Rhea 18133, 18134; KEGG R00529; MetaNetX MNXR188820

6. ATP sulfurylase, EC 2.7.7.4
   Adenosine 5-triphosphate + H+, proton + Sulfate + 5.75487 prot_G01290 -> Diphosphate, Pyrophosphate + Adenosine 5-phosphosulfate  (chloroplast)
   Genes: ATN13_5G43310
   Rhea 18133, 18134; KEGG R00529; MetaNetX MNXR188820

7. SO3 reductase, EC 1.8.7.1
   7 H+, proton + Sulfite + 6 Reduced ferredoxin + 1.84182 prot_G01260 -> 3 H2O, water + 6 Oxidized ferredoxin + Hydrosulfide  (chloroplast)
   Genes: ATN13_5G13420
   KEGG R00859; MetaNetX MNXR104653